The Consensus Genome-Scale Metabolic Model of Yeast (hongzhonglu/digital_cell_course): Biosynthesis of unsaturated fatty acids
Organism: Saccharomyces cerevisiae S288C
19 reactions and 6 genes.

1. enoyl-ACP reductase (butanoyl-ACP), EC 1.3.1.104
   H+ + NADPH + trans-but-2-enoyl-ACP → NADP(+) + butanoyl-ACP  (mitochondrion)
   Genes: ETR1 [YBR026C]
   Evidence: PMID 11509667

2. enoyl-ACP reductase (hexanoyl-ACP), EC 1.3.1.104
   H+ + NADPH + trans-hex-2-enoyl-ACP → NADP(+) + hexanoyl-ACP  (mitochondrion)
   Genes: ETR1 [YBR026C]
   Evidence: PMID 11509667

3. enoyl-ACP reductase (octanoyl-ACP), EC 1.3.1.104
   H+ + NADPH + trans-oct-2-enoyl-ACP → NADP(+) + octanoyl-ACP  (mitochondrion)
   Genes: ETR1 [YBR026C]
   Evidence: PMID 11509667

4. elongase I (3-oxotetradecanoyl-CoA), EC 2.3.1.199
   lauroyl-CoA + malonyl-CoA + H+ → CO2 + CoA + 3-oxotetradecanoyl-CoA  (endoplasmic reticulum membrane)
   Genes: ELO1 [YJL196C]
   Evidence: PMID 22345606

5. trans-2-enoyl-CoA reductase (n-C14:0CoA), EC 1.3.1.93
   H+ + NADPH + trans-tetradec-2-enoyl-CoA → myristoyl-CoA + NADP(+)  (endoplasmic reticulum membrane)
   Genes: TSC13 [YDL015C]
   Evidence: PMID 22345606

6. elongase I (3-oxopalmitoyl-CoA), EC 2.3.1.199
   malonyl-CoA + H+ + myristoyl-CoA → CO2 + CoA + 3-oxopalmitoyl-CoA  (endoplasmic reticulum membrane)
   Genes: ELO1 [YJL196C]
   Evidence: PMID 22345606

7. trans-2-enoyl-CoA reductase (n-C16:0CoA), EC 1.3.1.93
   H+ + NADPH + trans-hexadec-2-enoyl-CoA → palmitoyl-CoA + NADP(+)  (endoplasmic reticulum membrane)
   Genes: TSC13 [YDL015C]
   Evidence: PMID 22345606

8. palmitoyl-CoA desaturase (n-C16:0CoA -> n-C16:1CoA), ER membrane, EC 1.14.19.1
   H+ + palmitoyl-CoA + oxygen + NADH → 2 H2O + palmitoleoyl-CoA(4-) + NAD  (endoplasmic reticulum membrane)
   Genes: OLE1 [YGL055W]
   Evidence: PMID 22345606

9. trans-2-enoyl-CoA reductase (n-C18:0CoA), EC 1.3.1.93
   H+ + NADPH + trans-octadec-2-enoyl-CoA → stearoyl-CoA + NADP(+)  (endoplasmic reticulum membrane)
   Genes: TSC13 [YDL015C]
   Evidence: PMID 22345606

10. elongase II or III (3-oxoicosanoyl-CoA), EC 2.3.1.199
   malonyl-CoA + H+ + stearoyl-CoA → CO2 + CoA + 3-oxoicosanoyl-CoA  (endoplasmic reticulum membrane)
   Genes: ELO2 [YCR034W] or ELO3 [YLR372W]
   Evidence: PMID 22345606

11. stearoyl-CoA desaturase (n-C18:0CoA -> n-C18:1CoA), ER membrane, EC 1.14.19.1
   H+ + stearoyl-CoA + oxygen + NADH → 2 H2O + NAD + oleoyl-CoA  (endoplasmic reticulum membrane)
   Genes: OLE1 [YGL055W]
   Evidence: PMID 22345606

12. trans-2-enoyl-CoA reductase (n-C20:0CoA), EC 1.3.1.93
   H+ + NADPH + trans-icos-2-enoyl-CoA → icosanoyl-CoA + NADP(+)  (endoplasmic reticulum membrane)
   Genes: TSC13 [YDL015C]
   Evidence: PMID 22345606

13. elongase II or III (3-oxodocosanoyl-CoA), EC 2.3.1.199
   malonyl-CoA + H+ + icosanoyl-CoA → CO2 + CoA + 3-oxodocosanoyl-CoA  (endoplasmic reticulum membrane)
   Genes: ELO2 [YCR034W] or ELO3 [YLR372W]
   Evidence: PMID 22345606

14. trans-2-enoyl-CoA reductase (n-C22:0CoA), EC 1.3.1.93
   H+ + NADPH + trans-docos-2-enoyl-CoA → docosanoyl-CoA + NADP(+)  (endoplasmic reticulum membrane)
   Genes: TSC13 [YDL015C]
   Evidence: PMID 22345606

15. elongase II or III (3-oxotetracosanoyl-CoA), EC 2.3.1.199
   malonyl-CoA + H+ + docosanoyl-CoA → CO2 + CoA + 3-oxotetracosanoyl-CoA  (endoplasmic reticulum membrane)
   Genes: ELO2 [YCR034W] or ELO3 [YLR372W]
   Evidence: PMID 22345606

16. trans-2-enoyl-CoA reductase (n-C24:0CoA), EC 1.3.1.93
   H+ + NADPH + trans-tetracos-2-enoyl-CoA → tetracosanoyl-CoA + NADP(+)  (endoplasmic reticulum membrane)
   Genes: TSC13 [YDL015C]
   Evidence: PMID 22345606

17. elongase III (3-oxohexacosanoyl-CoA), EC 2.3.1.199
   malonyl-CoA + H+ + tetracosanoyl-CoA → CO2 + CoA + 3-oxohexacosanoyl-CoA  (endoplasmic reticulum membrane)
   Genes: ELO3 [YLR372W]
   Evidence: PMID 22345606

18. trans-2-enoyl-CoA reductase (n-C26:0CoA), EC 1.3.1.93
   H+ + NADPH + trans-hexacos-2-enoyl-CoA → NADP(+) + hexacosanoyl-CoA  (endoplasmic reticulum membrane)
   Genes: TSC13 [YDL015C]
   Evidence: PMID 22345606

19. palmitoyl-CoA hydrolase, EC 3.1.2.-, 3.1.2.2
   H2O + trans-2,cis-9-octadecadienoyl-CoA → CoA + H+ + (9Z,12Z)-octadecadienoate  (cytoplasm)
   Note: metabolites observed in metabolomics data (PR #156)

Genes: ETR1, ELO1, ELO2, ELO3, TSC13, OLE1